2022527.0 (lanl/friendlyNets): Valine, leucine and isoleucine degradation
Organism: Prevotella sp. 885
3 reactions and 1 gene.
The model file names no subsystems; reactions are grouped by the subsystem or pathway that their identifiers have in BiGG, VMH, KEGG or MetaCyc, so a group may be only a fragment of its pathway.

- L-Isoleucine + 2-Oxoglutarate ⇌ 3MOP + L-Glutamate in the cytosol. L-Isoleucine:2-oxoglutarate aminotransferase (EC 2.6.1.42), encoded by WP_094880211.1.
- L-Valine + 2-Oxoglutarate ⇌ L-Glutamate + 3-Methyl-2-oxobutanoate in the cytosol. L-Valine:2-oxoglutarate aminotransferase (EC 2.6.1.42, 2.6.1.6), encoded by WP_094880211.1.
- 2-Oxoglutarate + L-Leucine ⇌ 4MOP + L-Glutamate in the cytosol. L-Leucine:2-oxoglutarate aminotransferase (EC 2.6.1.42, 2.6.1.6, 2.6.1.67), encoded by WP_094880211.1.